One subsystem of bin26.fa_assembly.RAST.mdl (vicru93/Community-scale-metabolic-modelling-in-AD), a genome-scale metabolic model of an organism or community that the file does not name: 8 reactions and 23 genes.
The model file names no subsystems; reactions are grouped by the subsystem or pathway that their identifiers have in BiGG, VMH, KEGG or MetaCyc, so a group may be only a fragment of its pathway.

- 2 Cytochrome c3+ + D-Lactate ⇌ Pyruvate + 2 H+ + 2 Cytochrome c2+ in the cytosol. (R)-Lactate:ferricytochrome-c 2-oxidoreductase (EC 1.1.2.4), encoded by bin26.fa_assembly.RAST.CDS.783 and bin26.fa_assembly.RAST.CDS.783_mRNA.
- H2O + ATP + Pyruvate → Phosphate + AMP + Phosphoenolpyruvate + 3 H+ in the cytosol. ATP:pyruvate,water phosphotransferase (EC 2.7.9.2), encoded by bin26.fa_assembly.RAST.CDS.515_mRNA and bin26.fa_assembly.RAST.CDS.515.
- H2O + CO2 + Phosphoenolpyruvate → Phosphate + Oxaloacetate + H+ in the cytosol. phosphate:oxaloacetate carboxy-lyase (adding phosphate;phosphoenolpyruvate-forming) (EC 4.1.1.31), no gene assigned.
- Oxaloacetate + H+ → CO2 + Pyruvate in the cytosol. oxaloacetate carboxy-lyase (pyruvate-forming) (EC 4.1.1.3, 1.1.1.38, 1.1.1.40, 4.1.1.112), encoded by bin26.fa_assembly.RAST.CDS.1531.
- ATP + Phosphate + Pyruvate → PPi + AMP + Phosphoenolpyruvate + 2 H+ in the cytosol. ATP:pyruvate,phosphate phosphotransferase (EC 2.7.9.1), encoded by bin26.fa_assembly.RAST.CDS.556 and bin26.fa_assembly.RAST.CDS.556_mRNA.
- CoA + Pyruvate → Acetyl-CoA + Formate in the cytosol. Acetyl-CoA:formate C-acetyltransferase (EC 2.3.1.54), encoded by bin26.fa_assembly.RAST.CDS.1798_mRNA and bin26.fa_assembly.RAST.CDS.657_mRNA and bin26.fa_assembly.RAST.CDS.1777_mRNA and bin26.fa_assembly.RAST.CDS.2147_mRNA and bin26.fa_assembly.RAST.CDS.2147 and bin26.fa_assembly.RAST.CDS.2762_mRNA and bin26.fa_assembly.RAST.CDS.1798 and bin26.fa_assembly.RAST.CDS.2870_mRNA and bin26.fa_assembly.RAST.CDS.2762 and bin26.fa_assembly.RAST.CDS.657 and bin26.fa_assembly.RAST.CDS.2870 and bin26.fa_assembly.RAST.CDS.1777.
- NADP + L-Malate → NADPH + CO2 + Pyruvate in the cytosol. (S)-Malate:NADP+ oxidoreductase(oxaloacetate-decarboxylating) (EC 1.1.1.40), encoded by bin26.fa_assembly.RAST.CDS.1116_mRNA and bin26.fa_assembly.RAST.CDS.1116.
- (R)-S-Lactoylglutathione ⇌ GSH + 2-Oxopropanal in the cytosol. (R)-S-Lactoylglutathione methylglyoxal-lyase (isomerizing) (EC 4.4.1.5), encoded by bin26.fa_assembly.RAST.CDS.2208 and bin26.fa_assembly.RAST.CDS.2208_mRNA.

Genes: bin26.fa_assembly.RAST.CDS.783, bin26.fa_assembly.RAST.CDS.783_mRNA, bin26.fa_assembly.RAST.CDS.515_mRNA, bin26.fa_assembly.RAST.CDS.515, bin26.fa_assembly.RAST.CDS.1531, bin26.fa_assembly.RAST.CDS.556, bin26.fa_assembly.RAST.CDS.556_mRNA, bin26.fa_assembly.RAST.CDS.1116_mRNA, bin26.fa_assembly.RAST.CDS.1116, bin26.fa_assembly.RAST.CDS.1798_mRNA, bin26.fa_assembly.RAST.CDS.657_mRNA, bin26.fa_assembly.RAST.CDS.1777_mRNA, bin26.fa_assembly.RAST.CDS.2147_mRNA, bin26.fa_assembly.RAST.CDS.2147, bin26.fa_assembly.RAST.CDS.2762_mRNA, bin26.fa_assembly.RAST.CDS.1798, bin26.fa_assembly.RAST.CDS.2870_mRNA, bin26.fa_assembly.RAST.CDS.2762, bin26.fa_assembly.RAST.CDS.657, bin26.fa_assembly.RAST.CDS.2870, bin26.fa_assembly.RAST.CDS.1777, bin26.fa_assembly.RAST.CDS.2208, bin26.fa_assembly.RAST.CDS.2208_mRNA

Subsystem: Pyruvate metabolism